Nucleotide salvage pathway in Streptococcus agalactiae GB00965
Subsystem of AGORA2 Streptococcus agalactiae GB00965, a genome-scale metabolic model of Streptococcus agalactiae GB00965, version 2.01. It holds 4 reactions and 8 genes.

1. Adenine Phosphoribosyltransferase, EC 2.4.2.7, 2.4.2.8
   Adenine + 5-Phospho-alpha-D-ribose 1-diphosphate → AMP + Diphosphate  (cytosol)
   Genes: SAG0373_RS0100585 or QOR44_RS06015 [WP_000365343.1]
   Rhea 16612; KEGG R00190; MetaNetX MNXR95482

2. Guanine Phosphoribosyltransferase, EC 2.4.2.22, 2.4.2.7, 2.4.2.8
   Guanine + 5-Phospho-alpha-D-ribose 1-diphosphate → GMP + Diphosphate  (cytosol)
   Genes: SAG0373_RS0103900 or hpt [WP_000892188.1]
   Rhea 25427; KEGG R01229; MetaNetX MNXR100409

3. Hypoxanthine Phosphoribosyltransferase (Hypoxanthine), EC 2.4.2.8
   Hypoxanthine + 5-Phospho-alpha-D-ribose 1-diphosphate → IMP + Diphosphate  (cytosol)
   Genes: hpt [WP_000892188.1] or SAG0373_RS0103900
   Rhea 17976; KEGG R01132; MetaNetX MNXR100752

4. uracil phosphoribosyltransferase, EC 2.4.2.9
   5-Phospho-alpha-D-ribose 1-diphosphate + uracil → Diphosphate + UMP  (cytosol)
   Genes: SAG0373_RS0105385 and (QOR44_RS02145 [WP_000156042.1] or SAG0373_RS0109050 or SAG0373_RS0105385 or upp [WP_000514490.1])
   KEGG R00966; MetaNetX MNXR105142

Genes: SAG0373_RS0100585, QOR44_RS06015, SAG0373_RS0103900, hpt, SAG0373_RS0105385, QOR44_RS02145, SAG0373_RS0109050, upp